38289.55 (emmamglass/PATHGENN): Drug metabolism - cytochrome P450
Organism: Corynebacterium jeikeium
5 reactions and 4 genes.
The model file names no subsystems; reactions are grouped by the subsystem or pathway that their identifiers have in BiGG, VMH, KEGG or MetaCyc, so a group may be only a fragment of its pathway.
Identifiers like mmob:F6R98_02625 are KEGG genes, often of other species, which seem to stand in for this genome's matching genes.

1. 4-Glutathionyl Cyclophosphamide Hydrolase, EC 2.5.1.18
   Aldophosphamide + GSH ⇌ 4-Glutathionyl cyclophosphamide + H2O  (cytosol)
   Genes: mmob:F6R98_02625

2. 2-phenyl-1,3-propanediol monocarbamate:NAD+ oxidoreductase, EC 1.1.1.1
   2-Phenyl-1,3-propanediol monocarbamate + NAD ⇌ 3-Carbamoyl-2-phenylpropionaldehyde + NADH + H+  (cytosol)
   Genes: nzo:SAMEA4504057_0298 or ret:RHE_CH00460

3. 4-hydroxy-5-phenyltetrahydro-1,3-oxazin-2-one:NAD+ oxidoreductase, EC 1.1.1.1
   4-Hydroxy-5-phenyltetrahydro-1,3-oxazin-2-one + NAD → 5-Phenyl-1,3-oxazinane-2,4-dione + NADH + H+  (cytosol)
   Genes: nzo:SAMEA4504057_0298 or ret:RHE_CH00460

4. alcophosphamide:NAD+ oxidoreductase, EC 1.1.1.1
   NADH + H+ + Aldophosphamide ⇌ Alcophosphamide + NAD  (cytosol)
   Genes: nzo:SAMEA4504057_0298 or ret:RHE_CH00460

5. tamoxifen,NADPH:oxygen oxidoreductase (N-oxide-forming), EC 1.14.13.8
   Tamoxifen + NADPH + O2 ⇌ Tamoxifen N-oxide + H2O + NADP  (cytosol)
   Genes: gog:C1280_21000